Carter_MODEL (jplfaria/play): Steroid degradation
Organism: an organism or community that the file does not name
6 reactions.
The model file names no subsystems; reactions are grouped by the subsystem or pathway that their identifiers have in BiGG, VMH, KEGG or MetaCyc, so a group may be only a fragment of its pathway.

1. Cholesterol:oxygen oxidoreductase (R01459)
   Cholesterol + O2 ⇌ Cholestenone + H2O2  (c)

2. cholest-4-en-3-one,NADH:oxygen oxidoreductase (26-hydroxylating) (R09859)
   Cholestenone + NADH + H+ + O2 ⇌ 26-Hydroxycholest-4-en-3-one + NAD + H2O  (c)

3. 3-hydroxy-9,10-secoandrosta-1,3,5(10)-triene-9,17-dione monooxygenase (R09819)
   3-HSA + FMNH2 + O2 ⇌ 3,4-Dihydroxy-9,10-secoandrosta-1,3,5(10)-triene-9,17-dione + FMN + H2O  (c)

4. 3,4-Dihydroxy-9,10-secoandrosta-1,3,5(10)-triene-9,17-dione:oxygen (R04597)
   3,4-Dihydroxy-9,10-secoandrosta-1,3,5(10)-triene-9,17-dione + O2 ⇌ 3-Hydroxy-5,9,17-trioxo-4,5:9,10-disecoandrosta-1(10),2-dien-4-oate  (c)

5. 4,5-9,10-diseco-3-hydroxy-5,9,17-trioxoandrosta-1(10),2-diene-4-oate hydrolase (R09883)
   3-Hydroxy-5,9,17-trioxo-4,5:9,10-disecoandrosta-1(10),2-dien-4-oate + H2O ⇌ 3-[(3aS,4S,7aS)-7a-methyl-1,5-dioxo-octahydro-1H-inden-4-yl]propanoate + (2Z,4Z)-2-hydroxyhexa-2,4-dienoate  (c)

6. 3-ketosteroid 9alpha-monooxygenase (R09860)
   1,4-Androstadiene-3,17-dione + NADH + H+ + O2 ⇌ 9alpha-Hydroxyandrosta-1,4-diene-3,17-dione + NAD + H2O  (c)